Lactobacillus crispatus strain UMNLC2 (Tjmoutinho/Lactobacillus): Tryptophan metabolism
Organism: Lactobacillus crispatus
5 reactions and 2 genes.
The model file names no subsystems; reactions are grouped by the subsystem or pathway that their identifiers have in BiGG, VMH, KEGG or MetaCyc, so a group may be only a fragment of its pathway.

1. 5-Hydroxykynurenamine decarboxy-lyase (rxn03360_c), EC 4.1.1.28
   CO2 + 5-Hydroxykynurenamine ⇌ H+ + 5-Hydroxykynurenine  (cytosol)
   Genes: 47770__SBML_DOTBSBML_DOT__peg_._1129

2. L-Tryptophan decarboxy-lyase (rxn00484_c), EC 4.1.1.105, 4.1.1.28
   L-Tryptophan + H+ → CO2 + Tryptamine  (cytosol)
   Genes: 47770__SBML_DOTBSBML_DOT__peg_._1129

3. rxn03366 (rxn03366_c), EC 1.2.1.-
   H2O + NADP + 5-(2'-Formylethyl)-4,6-dihydroxypicolinate ⇌ NADPH + 2 H+ + 5-(2'-Carboxyethyl)-4,6-dihydroxypicolinate  (cytosol)
   Genes: 47770__SBML_DOTBSBML_DOT__peg_._3

4. rxn03365 (rxn03365_c), EC 1.2.1.-
   H2O + NAD + 5-(2'-Formylethyl)-4,6-dihydroxypicolinate ⇌ NADH + 2 H+ + 5-(2'-Carboxyethyl)-4,6-dihydroxypicolinate  (cytosol)
   Genes: 47770__SBML_DOTBSBML_DOT__peg_._3

5. 5-Hydroxy-L-tryptophan decarboxy-lyase (rxn01948_c), EC 4.1.1.28
   H+ + 5-Hydroxy-L-tryptophan ⇌ CO2 + Serotonin  (cytosol)
   Genes: 47770__SBML_DOTBSBML_DOT__peg_._1129